Phosphonate and phosphinate metabolism in Barnesiella intestinihominis YIT 11860
Subsystem of Barnesiella_intestinihominis_YIT_11860_SEED_model (LuisSoares/MMinte), a genome-scale metabolic model of Barnesiella intestinihominis YIT 11860. It holds 3 reactions and 4 genes.
The model file names no subsystems; reactions are grouped by the subsystem or pathway that their identifiers have in BiGG, VMH, KEGG or MetaCyc, so a group may be only a fragment of its pathway.

- CTP + Ciliatine <-> PPi + H+ + CMPciliatine in the cytosol_0. CTP:ethanolamine-phosphate cytidylyltransferase (EC 2.7.7.14), encoded by fig|742726.3.peg.1796.
- Pyruvate + Ciliatine <-> L-Alanine + Phosphonoacetaldehyde in the cytosol_0. (2-Aminoethyl)phosphonate:pyruvate aminotransferase (EC 2.6.1.37), encoded by fig|742726.3.peg.1086.
- H2O + Phosphonoacetaldehyde -> Phosphate + H+ + Acetaldehyde in the cytosol_0. 2-Phosphonoacetaldehyde phosphonohydrolase (EC 3.11.1.1), encoded by fig|742726.3.peg.1085 or RefSeq.742726.3.ADLE01000008.CDS.56965.57768.fwd.

Genes: fig|742726.3.peg.1796, fig|742726.3.peg.1085, RefSeq.742726.3.ADLE01000008.CDS.56965.57768.fwd, fig|742726.3.peg.1086